Anaplerotic Reactions in Synechocystis sp. PCC 6803
Subsystem of Synechocystis sp. PCC 6803 (matthiaskoenig/cy3sbml), a genome-scale metabolic model of Synechocystis sp. PCC 6803. It holds 3 reactions and 3 genes.
The model file names no subsystems; reactions are grouped by the subsystem or pathway that their identifiers have in BiGG, VMH, KEGG or MetaCyc, so a group may be only a fragment of its pathway.

reaction | equation | compartment | EC | gene rule | PMID
ME2: malic enzyme (NADP) | L-Malate + NADP+ -> Pyruvate + CO2 + NADPH | cytosol | 1.1.1.40 | me | -
PPA: inorganic diphosphatase | Diphosphate + H2O -> 2 Phosphate + H+ | cytosol | 3.6.1.1 | ppa | -
PPC: phosphoenolpyruvate carboxylase | H2O + CO2 + Phosphoenolpyruvate -> Phosphate + H+ + Oxaloacetate | cytosol | 4.1.1.31 | ppc | -

Genes: me, ppa, ppc